SRR9274689.asm1 (Gibbons-Lab/2021_microbiome_course_data): Nucleotides
Organism: an organism or community that the file does not name
8 reactions and 7 genes.
The model file names no subsystems; reactions are grouped by the subsystem or pathway that their identifiers have in BiGG, VMH, KEGG or MetaCyc, so a group may be only a fragment of its pathway.

1. Adenylate kinase (d form) (ADKd)
   DAMP + DATP <=> 2 DADP  (cytosol)
   Genes: k141_240_22

2. ADPglucose diphosphatase (ADPGLC), EC 3.6.1.13, 3.6.1.21, 3.6.1.9
   ADPglucose + H2O => AMP + D-Glucose 1-phosphate + 2 H+  (cytosol)

3. 3'-Phospho-5'-adenylyl sulfate 3'-phosphohydrolase (BPNT2), EC 3.1.3.7
   H2O + 3'-Phosphoadenylyl sulfate => Adenosine 5'-phosphosulfate + Phosphate  (cytosol)
   Genes: k141_144_15

4. Adenylate kinase (CPK1)
   CMP + CTP <=> 2 CDP  (cytosol)
   Genes: k141_240_22

5. Adenylate kinase (CYTK2_1)
   CTP + DCMP <=> CDP + DCDP  (cytosol)
   Genes: k141_240_22

6. Nucleoside-diphosphatase (dUDP) (NDP8), EC 3.6.1.23
   DUDP + H2O => DUMP + H+ + Phosphate  (cytosol)
   Genes: k141_59_25

7. Nucleoside-diphosphate kinase (ATP dIDP) (NDPK10), EC 2.7.4.6
   ATP + DIDP; 2'-deoxyinosine-5'-diphosphate(3-) <=> ADP + DITP(4-)  (cytosol)
   Genes: k141_240_22 or k141_91_55

8. Sulfate adenylyltransferase (SADT), EC 2.7.7.4
   ATP + H+ + Sulfate => Adenosine 5'-phosphosulfate + Diphosphate  (cytosol)
   Genes: k141_144_13 or (k141_144_11 and k141_144_12)

Genes: k141_240_22, k141_144_15, k141_59_25, k141_91_55, k141_144_13, k141_144_11, k141_144_12